Bacillus_anthracis_str._'Ames_Ancestor'_SEED_model (yw595/SEED): Arginine and Ornithine Degradation
Organism: Bacillus anthracis str. 'Ames Ancestor'
4 reactions and 4 genes.

1. L-1-Pyrroline-5-carboxylate:NAD+ oxidoreductase (rxn00503), EC 1.5.1.12
   2 H2O + NAD + 1-Pyrroline-5-carboxylate ⇌ NADH + L-Glutamate + H+  (cytosol)
   Genes: peg.594

2. L-Ornithine:2-oxo-acid aminotransferase (rxn00467), EC 2.6.1.13
   2-Oxoglutarate + Ornithine ⇌ L-Glutamate + L-Glutamate5-semialdehyde  (cytosol)
   Genes: peg.1372

3. L-Arginine amidinohydrolase (rxn00394), EC 3.5.3.1
   H2O + L-Arginine ⇌ Ornithine + Urea  (cytosol)
   Genes: peg.456

4. L-Ornithine ammonia-lyase(cyclizing) (rxn00471), EC 4.3.1.12
   Ornithine → NH3 + H+ + L-Proline  (cytosol)
   Genes: peg.1149

Genes: peg.594, peg.1372, peg.456, peg.1149